One subsystem of AGORA2 Helicobacter pylori GAM201Ai, a genome-scale metabolic model of Helicobacter pylori GAM201Ai, version 2.01: 3 reactions and 4 genes.
Reactions are grouped by the subsystem they have in other AGORA2 strains.

1. Inositol-1, 4, 5-Trisphosphate 3-Kinase
   ATP + 1D-myo-inositol 1,4,5-trisphosphate(6-) => ADP + proton + 1D-myo-inositol 1,3,4,5-tetrakisphosphate(8-)  (cytoplasm)
   Genes: WP_001933583.1 or HMPREF1403_RS02690

2. myo-Inositol-hexakisphosphate 6-phosphohydrolase
   Water + myo-inositol hexakisphosphate(12-) <=> myo-inositol 1,3,4,5,6-pentakisphosphate(10-) + hydrogenphosphate  (cytoplasm)
   Genes: HMPREF1403_RS05440

3. ATP:1-phosphatidyl-1D-myo-inositol-4-phosphate 5-phosphotransferase
   ATP + 1-phosphatidyl-1D-myo-inositol 4-phosphate(3-) <=> ADP + proton + phosphatidylinositol 4,5-bisphosphate  (cytoplasm)
   Genes: WP_001164316.1

Subsystem: Inositol phosphate metabolism